De Novo Triacylglycerol Biosynthesis TG(14:1(9Z)/18:1(11Z)/24:1(15Z)) (SMP0073239, PW074255)

Organism: Bos taurus
Category: Metabolic

Reactions:
1. NADH + Dihydroxyacetone phosphate + Hydrogen Ion => NAD + Glycerol 3-phosphate; catalyst: Glycerol-3-phosphate dehydrogenase [NAD(+)], cytoplasmic (GPD1)
2. Myristoleoyl-CoA + Glycerol 3-phosphate => Coenzyme A + LPA(14:1(9Z)/0:0); catalyst: Dihydroxyacetone phosphate acyltransferase (GNPAT)
3. Transport: LPA(14:1(9Z)/0:0) [Mitochondrial Outer Membrane] => LPA(14:1(9Z)/0:0) [Endoplasmic Reticulum Membrane]
4. LPA(14:1(9Z)/0:0) + cis-Vaccenoyl-CoA => Coenzyme A + PA(14:1(9Z)/18:1(11Z)); catalyst: 1-acyl-sn-glycerol-3-phosphate acyltransferase alpha (AGPAT1)
5. Water + PA(14:1(9Z)/18:1(11Z)) => DG(14:1(9Z)/18:1(11Z)/0:0) + Phosphate; catalyst: Lipin 1 (LPIN1)
6. Nervonoyl-CoA + DG(14:1(9Z)/18:1(11Z)/0:0) => Coenzyme A + TG(14:1(9Z)/18:1(11Z)/24:1(15Z)); catalyst: Diacylglycerol O-acyltransferase 1 (DGAT1)

Linked pathways:
Glycolysis via Dihydroxyacetone phosphate

Proteins:
Glycerol-3-phosphate dehydrogenase [NAD(+)], cytoplasmic (GPD1, Q5EA88); Dihydroxyacetone phosphate acyltransferase (GNPAT, A4IF87); Lipin 1 (LPIN1, E1BPE8); Diacylglycerol O-acyltransferase 1 (DGAT1, Q8MK44); 1-acyl-sn-glycerol-3-phosphate acyltransferase alpha (AGPAT1, Q95JH2)

Metabolites:
Coenzyme A; DG(14:1(9Z)/18:1(11Z)/0:0); Dihydroxyacetone phosphate; Glycerol 3-phosphate; Hydrogen Ion; LPA(14:1(9Z)/0:0); Myristoleoyl-CoA; NAD; NADH; Nervonoyl-CoA; PA(14:1(9Z)/18:1(11Z)); Phosphate; TG(14:1(9Z)/18:1(11Z)/24:1(15Z)); Water; cis-Vaccenoyl-CoA

Description:
A triglyceride (TG, triacylglycerol, TAG, or triacylglyceride) is an ester derived from glycerol and three fatty acids. Triglycerides are the main constituents of body fat in humans and other animals, as well as vegetable fat. They are also present in the blood to enable the bidirectional transference of adipose fat and blood glucose from the liver, and are a major component of human skin oils (Wikipedia). De novo biosynthesis of triglycerides is also known as the phosphatidic acid pathway, and it is mainly associated with the liver and adipose tissue. All membrane-localized enzymes are coloured dark green in the image. First, dihydroxyacetone phosphate (or glycerone phosphate) from glycolysis is used by the cytosolic enzyme glycerol-3-phosphate dehydrogenase [NAD(+)] to synthesize sn-glycerol 3-phosphate. Second, the mitochondrial outer membrane enzyme glycerol-3-phosphate acyltransferase esterifies an acyl-group to the sn-1 position of sn-glycerol 3-phosphate to form 1-acyl-sn-glycerol 3-phosphate (lysophosphatidic acid or LPA). The next three steps are localized to the endoplasmic reticulum membrane. The enzyme 1-acyl-sn-glycerol-3-phosphate acyltransferase converts LPA into phosphatidic acid (1,2-diacyl-sn-glycerol 3-phosphate) by esterifying an acyl-group to the sn-2 position of the glycerol backbone. Next, magnesium-dependent phosphatidate phosphatase catalyzes the conversion of phosphatidic acid into diacylglycerol. Last, the enzyme diacylglycerol O-acyltransferase synthesizes triacylglycerol from diacylglycerol and a fatty acyl-CoA.